Histidine metabolism in Mycobacterium tuberculosis CDC1551
Subsystem of Path2Models BMID000000141283, a genome-scale metabolic model of Mycobacterium tuberculosis CDC1551. It holds 14 reactions and 26 genes.
The model assigns no subsystems; reactions are grouped by the KEGG pathway of their KEGG reaction, so a group may be only a fragment of its pathway. Arrows are two-way because the pipeline did not curate directions.

1. 4-imidazolone-5-propanoate:oxygen oxidoreductase (MNXR47198_i), EC 1.14.13.-, 1.17.3.2
   H2O + dioxygen + 4-Imidazolone-5-propanoate ⇌ hydrogen peroxide + hydantoin-5-propionate  (intracellular)
   Genes: MT0916

2. N-Methylhistamine:oxygen oxidoreductase (deaminating) (copper-containing) (MNXR3522_i), EC 1.4.3.4
   H2O + N(tele)-methylhistaminium + dioxygen ⇌ NH4(+) + hydrogen peroxide + 1-methylimidazole-4-acetaldehyde  (intracellular)
   Genes: MT3259

3. 1-(5-phospho-D-ribosyl)-ATP:diphosphate phospho-alpha-D-ribosyl-transferase (MNXR55088_i), EC 2.4.2.17
   ATP + 5-phosphoribosyl diphosphate ⇌ diphosphate(3-) + 1-(5-phospho-D-ribosyl)-ATP  (intracellular)
   Genes: MT2181

4. Phosphoribosyl-ATP pyrophosphohydrolase (MNXR4426_i), EC 3.6.1.31
   H(+) + diphosphate(3-) + 1-(5-phosphoribosyl)-5'-AMP ⇌ 1-(5-phospho-D-ribosyl)-ATP + H2O  (intracellular)
   Genes: MT2182

5. 5-Amino-2-oxopentanoate:2-oxoglutarate aminotransferase (MNXR31722_i), EC 2.6.1.9
   3-(imidazol-4-yl)-2-oxopropyl phosphate(2-) + L-glutamate ⇌ L-histidinol phosphate(1-) + 2-oxoglutarate  (intracellular)
   Genes: MT1636 or MT2290 or MT3881

6. L-Histidinol-phosphate phosphohydrolase (MNXR2969_i), EC 3.1.3.15
   L-histidinol(1+) + phosphate ⇌ L-histidinol phosphate(1-) + H2O  (intracellular)
   Genes: MT3224

7. D-erythro-1-(Imidazol-4-yl)glycerol 3-phosphate hydro-lyase (MNXR3090_i), EC 4.2.1.19
   3-(imidazol-4-yl)-2-oxopropyl phosphate(2-) + H2O ⇌ D-erythro-1-(imidazol-4-yl)glycerol 3-phosphate(2-)  (intracellular)
   Genes: MT1637

8. R04558 (MNXR31741_i), EC 2.4.2.-, 4.1.3.-
   H(+) + D-erythro-1-(imidazol-4-yl)glycerol 3-phosphate(2-) + 5-amino-1-(5-phospho-D-ribosyl)imidazole-4-carboxamide(2-) + L-glutamate ⇌ 5-[(5-phospho-1-deoxy-D-ribulos-1-ylimino)methylamino]-1-(5-phospho-D-ribosyl)imidazole-4-carboxamide + L-glutamine zwitterion  (intracellular)
   Genes: MT1641 or MT1638

9. N-(5'-Phospho-D-ribosylformimino)-5-amino-1- (5''-phospho-D-ribosyl)-4-imidazolecarboxamide ketol-isomerase (MNXR4439_i), EC 5.3.1.16
   1-(5-phospho-D-ribosyl)-5-[(5-phospho-D-ribosylamino)methylideneamino]imidazole-4-carboxamide(4-) ⇌ 5-[(5-phospho-1-deoxy-D-ribulos-1-ylimino)methylamino]-1-(5-phospho-D-ribosyl)imidazole-4-carboxamide  (intracellular)
   Genes: MT1639

10. 1-(5-phospho-D-ribosyl)-AMP 1,6-hydrolase (MNXR4424_i), EC 3.5.4.19
   1-(5-phospho-D-ribosyl)-5-[(5-phospho-D-ribosylamino)methylideneamino]imidazole-4-carboxamide(4-) ⇌ 1-(5-phosphoribosyl)-5'-AMP + H2O  (intracellular)
   Genes: MT1641

11. S-adenosyl-L-methionine:L-histidine N-methyltransferase (MNXR790_i), EC 2.1.1.-
   H(+) + S-adenosyl-L-homocysteine + N(pros)-methyl-L-histidine ⇌ L-histidine zwitterion + S-adenosyl-L-methionine  (intracellular)
   Genes: MT0098 or MT0197 or MT0593 or MT0904 or MT2763 or MT3363 or MT3423 or MT3445

12. L-histidinal:NAD+ oxidoreductase (MNXR59227_i), EC 1.1.1.23
   H2O + L-histidinal + NAD(+) ⇌ 2 H(+) + NADH(2-) + L-histidine zwitterion  (intracellular)
   Genes: MT1635

13. Imidazole acetaldehyde:NAD+ oxidoreductase (MNXR3098_i), EC 1.2.1.3
   2 H(+) + NADH(2-) + imidazole-4-acetate ⇌ imidazole-4-acetaldehyde + H2O + NAD(+)  (intracellular)
   Genes: MT0155 or MT0233 or MT0474 or MT0792 or MT3392

14. L-Histidinol:NAD+ oxidoreductase (MNXR58251_i), EC 1.1.1.23
   H(+) + NADH(2-) + L-histidinal ⇌ L-histidinol(1+) + NAD(+)  (intracellular)
   Genes: MT1635

Genes: MT0916, MT0155, MT0233, MT0474, MT0792, MT3392, MT3259, MT2181, MT1635, MT3224, MT1636, MT2290, MT3881, MT1637, MT1639, MT1641, MT2182, MT1638, MT0098, MT0197, MT0593, MT0904, MT2763, MT3363, MT3423, MT3445